Intracellular demand in an organism or community that the file does not name
Subsystem of bg11-EX_photon_e478.046-control_2h_30Context_Model (extrevaro/e-merlin), a genome-scale metabolic model of an organism or community that the file does not name. It holds 1 reaction.
The model file names no subsystems; reactions are grouped by the subsystem or pathway that their identifiers have in BiGG, VMH, KEGG or MetaCyc, so a group may be only a fragment of its pathway.

Boundary reactions, cytosol, leaves the system: 5-Methylthio-5-deoxy-D-ribulose 1-phosphate.